# Cardiolipin Biosynthesis CL(11:0/16:0/i-17:0/i-20:0) (SMP0184827, PW186519)

Organism: Homo sapiens
Category: Metabolite Pathway / Metabolic

## Description
Cardiolipin (CL) is an important component of the inner mitochondrial membrane where it constitutes about 20% of the total lipid composition. It is essential for the optimal function of numerous enzymes that are involved in mitochondrial energy metabolism (Wikipedia). Cardiolipin biosynthesis occurs mainly in the mitochondria, but there also exists an alternative synthesis route for CDP-diacylglycerol that takes place in the endoplasmic reticulum. This second route may supplement this pathway. All membrane-localized enzymes are coloured dark green in the image. First, dihydroxyacetone phosphate (or glycerone phosphate) from glycolysis is used by the cytosolic enzyme glycerol-3-phosphate dehydrogenase [NAD(+)] to synthesize sn-glycerol 3-phosphate. Second, the mitochondrial outer membrane enzyme glycerol-3-phosphate acyltransferase esterifies an acyl-group to the sn-1 position of sn-glycerol 3-phosphate to form 1-acyl-sn-glycerol 3-phosphate (lysophosphatidic acid or LPA). Third, the enzyme 1-acyl-sn-glycerol-3-phosphate acyltransferase converts LPA into phosphatidic acid (PA or 1,2-diacyl-sn-glycerol 3-phosphate) by esterifying an acyl-group to the sn-2 position of the glycerol backbone. PA is then transferred to the inner mitochondrial membrane to continue cardiolipin synthesis. Fourth, magnesium-dependent phosphatidate cytidylyltransferase catalyzes the conversion of PA into CDP-diacylglycerol. Fifth, CDP-diacylglycerol--glycerol-3-phosphate 3-phosphatidyltransferase synthesizes phosphatidylglycerophosphate (PGP). Sixth, phosphatidylglycerophosphatase and protein-tyrosine phosphatase dephosphorylates PGP to form phosphatidylglycerol (PG). Last, cardiolipin synthase catalyzes the synthesis of cardiolipin by transferring a phosphatidyl group from a second CDP-diacylglycerol to PG. It requires a divalent metal cation cofactor.

## Proteins
Glycerol-3-phosphate dehydrogenase [NAD(+)], cytoplasmic (GPD1, P21695); 1-Acyl-sn-glycerol-3-phosphate acyltransferase epsilon (AGPAT5, Q9NUQ2); Phosphatidate cytidylyltransferase 2 (CDS2, O95674); CDP-diacylglycerol--glycerol-3-phosphate 3-phosphatidyltransferase, mitochondrial (PGS1, Q32NB8); Phosphatidylglycerophosphatase and protein-tyrosine phosphatase 1 (PTPMT1, Q8WUK0); Cardiolipin synthase (CRLS1, Q9UJA2); Glycerol-3-phosphate acyltransferase

## Genes in the diagram
GPAM

## Metabolites
CDP-DG(i-17:0/i-20:0); Coenzyme A; Cytidine monophosphate; Cytidine triphosphate; Dihydroxyacetone phosphate; Glycerol 3-phosphate; Hydrogen Ion; NAD; NADH; PG(16:0/16:0); Phosphate; Pyrophosphate; Undecanoyl-CoA; Water

## Reactions among these elements
1. Dihydroxyacetone phosphate + NADH => Glycerol 3-phosphate + NAD; catalysed by Glycerol-3-phosphate dehydrogenase [NAD(+)], cytoplasmic (GPD1)

## References
PMID 16678169, PMID 21173190, PMID 22409430, PMID 16460752, PMID 24549054, PMID 7772607, PMID 14702039, PMID 17974005